One subsystem of 2702.476 (emmamglass/bacterialvaginosis_interactions), a genome-scale metabolic model of Gardnerella vaginalis: 12 reactions and 14 genes.
The model file names no subsystems; reactions are grouped by the subsystem or pathway that their identifiers have in BiGG, VMH, KEGG or MetaCyc, so a group may be only a fragment of its pathway.
Identifiers like now:GBF35_11770 are KEGG genes, often of other species, which seem to stand in for this genome's matching genes.

1. D-Glucoside glucohydrolase, EC 3.2.1.21
   D-Glucoside + H2O ⇌ D-Glucose + ROH  (cytosol)
   Genes: now:GBF35_11770

2. 1,4-beta-D-Glucan glucohydrolase, EC 3.2.1.74
   Cellohexaose + H2O ⇌ Cellopentaose + D-Glucose  (cytosol)

3. 1,4-beta-D-Glucan glucohydrolase, EC 3.2.1.74
   H2O + Cellopentaose ⇌ Cellotetraose + ALPHA-D-GLUCOSE  (cytosol)

4. Isomaltose 6-alpha-D-glucanohydrolase, EC 3.2.1.10
   Brachiose + H2O ⇌ beta-D-Glucose + ALPHA-D-GLUCOSE  (cytosol)
   Genes: gvh:HMPREF9231_0082

5. Cellobiose Glucohydrolase, EC 3.2.1.21
   CELB + H2O ⇌ 2 beta-D-Glucose  (cytosol)
   Genes: now:GBF35_11770

6. maltose glucohydrolase, EC 3.2.1.20
   Maltose + H2O ⇌ 2 ALPHA-D-GLUCOSE  (cytosol)
   Genes: fln:FLA_4894

7. R06088, EC 3.2.1.20, 3.2.1.26, 3.2.1.48
   H2O + Sucrose ⇌ ALPHA-D-GLUCOSE + FRUCTOSE  (cytosol)
   Genes: fln:FLA_4894

8. 1,4-beta-D-Glucan glucohydrolase, EC 3.2.1.74
   H2O + Celloheptaose ⇌ Cellohexaose + ALPHA-D-GLUCOSE  (cytosol)

9. Hexokinase, EC 2.7.1.1, 2.7.1.4
   FRUCTOSE + ATP ⇌ ADP + H+ + 6-O-phosphonato-beta-D-fructofuranose  (cytosol)
   Genes: gvh:HMPREF9231_0350

10. 1,4-alpha-D-Glucan:orthophosphate alpha-D-glucosyltransferase, EC 2.4.1.1
   Glucose-1-phosphate + Amylose ⇌ Starch + Phosphate  (cytosol)
   Genes: gvh:HMPREF9231_1311 or gvg:HMPREF0421_20237 or cpf:CPF_1087 or gvg:HMPREF0421_21227 or gvg:HMPREF0421_21288 or thf:MA03_05655 or gvh:HMPREF9231_0024 or gva:HMPREF0424_0610

11. Maltose alpha-D-glucosylmutase, EC 5.4.99.16
   Maltose ⇌ TRHL  (cytosol)
   Genes: gvg:HMPREF0421_20243

12. beta-D-Glucose 1-phosphate 1,6-phosphomutase, EC 5.4.2.6
   beta-D-Glucose 1-phosphate ⇌ beta-D-Glucose 6-phosphate  (cytosol)
   Genes: aarg:Aargi30884_05980

Genes: now:GBF35_11770, gvh:HMPREF9231_1311, gvg:HMPREF0421_20237, cpf:CPF_1087, gvg:HMPREF0421_21227, gvg:HMPREF0421_21288, thf:MA03_05655, gvh:HMPREF9231_0024, gva:HMPREF0424_0610, gvh:HMPREF9231_0350, gvh:HMPREF9231_0082, fln:FLA_4894, gvg:HMPREF0421_20243, aarg:Aargi30884_05980

Subsystem: Starch and sucrose metabolism